Urea cycle in Erysipelotrichaceae nov ERR2221230
Subsystem of AGORA2 Erysipelotrichaceae nov ERR2221230, a genome-scale metabolic model of Erysipelotrichaceae nov ERR2221230, version 2.01. It holds 4 reactions and 3 genes.

reaction | equation | compartment | EC | gene rule | PMID
N-acetylglutamate synthase | Acetyl-CoA + L-glutamate → N-acetyl-L-glutamate(2-) + CoA + H+ | cytosol | 2.3.1.1 | ERR2221230.contigs.RAST.CDS.4153 | -
N-acetyl-g-glutamyl-phosphate reductase | 2-acetamido-5-oxopentanoate + NADP+ + phosphate ⇌ N-acetyl-L-gamma-glutamyl phosphate(3-) + H+ + NADPH | cytosol | 1.2.1.38 | ERR2221230.contigs.RAST.CDS.4152 | -
L-Glutamate 5-Semialdehyde Dehydratase (Spontaneous) | L-Glutamate 5-semialdehyde → 1-Pyrroline-5-carboxylate + H2O + H+ | cytosol | - | - | -
ornithine carbamoyltransferase | Carbamoyl phosphate + Ornithine ⇌ L-citrulline + H+ + phosphate | cytosol | 2.1.3.3 | ERR2221230.contigs.RAST.CDS.4156 | -

Genes: ERR2221230.contigs.RAST.CDS.4153, ERR2221230.contigs.RAST.CDS.4152, ERR2221230.contigs.RAST.CDS.4156